SRR9206510.asm1 (Gibbons-Lab/2021_microbiome_course_data): Purine and Pyrimidine Biosynthesis
Organism: an organism or community that the file does not name
28 reactions and 31 genes.
The model file names no subsystems; reactions are grouped by the subsystem or pathway that their identifiers have in BiGG, VMH, KEGG or MetaCyc, so a group may be only a fragment of its pathway.

- L-Aspartate + GTP + IMP -> N6-(1,2-Dicarboxyethyl)-AMP + GDP + 2 H+ + Phosphate in the cytosol. Adenylosuccinate synthase (EC 6.3.4.4), encoded by k141_100_15. Rhea 15753, 15754; KEGG R01135; MetaNetX MNXR95495.
- N6-(1,2-Dicarboxyethyl)-AMP <-> AMP + Fumarate in the cytosol. Adenylsuccinate lyase (EC 4.3.2.2), encoded by k141_52_39. Rhea 16853, 16854; KEGG R01083; MetaNetX MNXR95493.
- (S)-2-[5-Amino-1-(5-phospho-D-ribosyl)imidazole-4-carboxamido]succinate <-> 5-Amino-1-(5-Phospho-D-ribosyl)imidazole-4-carboxamide + Fumarate in the cytosol. Adenylosuccinate lyase (EC 4.3.2.2), encoded by k141_52_39. Rhea 23920, 23921; KEGG R04559; MetaNetX MNXR108966.
- 10-Formyltetrahydrofolate + 5-Amino-1-(5-Phospho-D-ribosyl)imidazole-4-carboxamide <-> 5-Formamido-1-(5-phospho-D-ribosyl)imidazole-4-carboxamide + 5,6,7,8-Tetrahydrofolate in the cytosol. Phosphoribosylaminoimidazolecarboxamide formyltransferase (EC 2.1.2.3), encoded by k141_164_5 or k141_25_84. Rhea 22192, 22193; KEGG R04560; MetaNetX MNXR95639.
- H2O + IMP <-> 5-Formamido-1-(5-phospho-D-ribosyl)imidazole-4-carboxamide in the cytosol. IMP cyclohydrolase (EC 2.1.2.3, 3.5.4.10), encoded by k141_164_5 or k141_25_84. Rhea 18445, 18446; KEGG R01127; MetaNetX MNXR100783.
- 10-Formyltetrahydrofolate + N1-(5-Phospho-D-ribosyl)glycinamide <-> N2-Formyl-N1-(5-phospho-D-ribosyl)glycinamide + H+ + 5,6,7,8-Tetrahydrofolate in the cytosol. Phosphoribosylglycinamide formyltransferase (EC 2.1.2.2), encoded by k141_182_69 or k141_29_62 or k141_36_20 or k141_87_28. Rhea 15053, 15054; KEGG R04325; MetaNetX MNXR99623.
- ATP + N2-Formyl-N1-(5-phospho-D-ribosyl)glycinamide + L-Glutamine + H2O -> ADP + 2-(Formamido)-N1-(5-phospho-D-ribosyl)acetamidine + L-Glutamate + 2 H+ + Phosphate in the cytosol. Phosphoribosylformylglycinamidine synthase (EC 6.3.5.3), encoded by k141_72_214. Rhea 17129, 17130; MetaNetX MNXR138721.
- ATP + 2-(Formamido)-N1-(5-phospho-D-ribosyl)acetamidine -> ADP + 5-amino-1-(5-phospho-D-ribosyl)imidazole + H+ + Phosphate in the cytosol. Phosphoribosylaminoimidazole synthase (EC 6.3.3.1), encoded by k141_36_20. Rhea 23032, 23033; MetaNetX MNXR138720.
- 5-amino-1-(5-phospho-D-ribosyl)imidazole + ATP + Bicarbonate -> 5-phosphoribosyl-5-carboxyaminoimidazole + ADP + H+ + Phosphate in the cytosol. Phosphoribosylaminoimidazole carboxylase (EC 6.3.4.18), encoded by k141_194_55 or k141_29_62. Rhea 19317, 19318; MetaNetX MNXR95644.
- 5-amino-1-(5-phospho-D-ribosyl)imidazole-4-carboxylate <-> 5-phosphoribosyl-5-carboxyaminoimidazole in the cytosol. Phosphoribosylaminoimidazole carboxylase (mutase rxn) (EC 5.4.99.18), encoded by k141_194_55. Rhea 13193, 13194; KEGG R07405; MetaNetX MNXR95645.
- (S)-Dihydroorotate + Fumarate -> Orotate + Succinate in the cytosol. Fumarate dependent DHORD (EC 1.3.98.1), encoded by k141_11_28 or k141_19_18. Rhea 30059, 30060; KEGG R01867; MetaNetX MNXR97425.
- Orotidine 5'-phosphate + Diphosphate <-> Orotate + 5-Phospho-alpha-D-ribose 1-diphosphate in the cytosol. Orotate phosphoribosyltransferase (EC 2.4.2.10), encoded by k141_164_106. Rhea 10380, 10381; KEGG R01870; MetaNetX MNXR102231.
- L-Glutamine + H2O + 5-Phospho-alpha-D-ribose 1-diphosphate -> L-Glutamate + Diphosphate + 5-Phospho-beta-D-ribosylamine in the cytosol. Glutamine phosphoribosyldiphosphate amidotransferase (EC 2.4.2.14), encoded by k141_127_39 or k141_67_40. Rhea 14905, 14906; KEGG R01072; MetaNetX MNXR100287.
- ATP + Glycine + 5-Phospho-beta-D-ribosylamine <-> ADP + N1-(5-Phospho-D-ribosyl)glycinamide + H+ + Phosphate in the cytosol. Phosphoribosylglycinamide synthase (EC 6.3.4.13), encoded by k141_36_20. KEGG R04144; MetaNetX MNXR103139.
- ATP + Formate + N1-(5-Phospho-D-ribosyl)glycinamide -> ADP + N2-Formyl-N1-(5-phospho-D-ribosyl)glycinamide + H+ + Phosphate in the cytosol. GAR transformylase-T (EC 2.1.2.-), encoded by k141_182_69 or k141_29_62. Rhea 24829, 24830; KEGG R06974; MetaNetX MNXR100042.
- L-Aspartate + Carbamoyl phosphate -> N-Carbamoyl-L-aspartate + H+ + Phosphate in the cytosol. Aspartate carbamoyltransferase (EC 2.1.3.2), encoded by k141_67_38 or k141_93_47 or (k141_148_4 and k141_93_47). Rhea 20013, 20014; KEGG R01397; MetaNetX MNXR96080.
- (S)-Dihydroorotate + H2O <-> N-Carbamoyl-L-aspartate + H+ in the cytosol. Dihydroorotase (EC 3.5.2.3), encoded by k141_148_4 or k141_183_20 or k141_62_121 or k141_67_38. Rhea 24296, 24297; KEGG R01993; MetaNetX MNXR97428.
- ATP + L-Glutamine + H2O + UTP -> ADP + CTP + L-Glutamate + 2 H+ + Phosphate in the cytosol. CTP synthase (glutamine) (EC 6.3.4.2), encoded by k141_168_1. Rhea 26426, 26427; KEGG R00573; MetaNetX MNXR96945.
- (S)-Dihydroorotate + Ubiquinone-8 -> Orotate + Ubiquinol-8 in the cytosol. Dihydoorotic acid dehydrogenase (quinone8), encoded by k141_11_27 or (k141_11_27 and k141_11_28). Rhea 28687, 28688; MetaNetX MNXR97418.
- (S)-Dihydroorotate + Menaquinone 8 -> Menaquinol 8 + Orotate in the cytosol. Dihydroorotic acid (menaquinone-8), encoded by k141_11_27 and k141_11_28. Rhea 29199, 29200; MetaNetX MNXR97421.
- (S)-Dihydroorotate + O2 -> Hydrogen peroxide + Orotate in the cytosol. Dihydoorotic acid dehydrogenase  irreversible (EC 1.3.99.11), encoded by k141_11_28 or (k141_11_27 and k141_11_28). Rhea 15441, 15442; MetaNetX MNXR97426.
- H2O + IMP + Nicotinamide adenine dinucleotide -> H+ + Nicotinamide adenine dinucleotide - reduced + Xanthosine 5'-phosphate in the cytosol. IMP dehydrogenase (EC 1.1.1.205), encoded by k141_52_10. Rhea 11708, 11709; KEGG R01130; MetaNetX MNXR100830.
- ATP + Ammonium + Xanthosine 5'-phosphate -> AMP + GMP + 2 H+ + Diphosphate in the cytosol. GMP synthase (EC 6.3.5.2), encoded by k141_155_94 or k141_180_27. Rhea 18301, 18302; KEGG R01230; MetaNetX MNXR100383.
- DATP + GMP <-> DADP + GDP in the cytosol. Guanylate kinase  GMPdATP (EC 2.7.4.8), encoded by k141_117_32. MetaNetX MNXR100145.
- ATP + L-Glutamine + H2O + Xanthosine 5'-phosphate -> AMP + L-Glutamate + GMP + 2 H+ + Diphosphate in the cytosol. GMP synthase (EC 6.3.5.2), encoded by k141_155_94 or k141_180_27. Rhea 11680, 11681; KEGG R01231; MetaNetX MNXR100384.
- H+ + Orotidine 5'-phosphate -> CO2 + UMP in the cytosol. Orotidine-5'-phosphate decarboxylase (EC 4.1.1.23), encoded by k141_18_7. Rhea 11596, 11597; KEGG R00965; MetaNetX MNXR102190.
- 5-amino-1-(5-phospho-D-ribosyl)imidazole-4-carboxylate + L-Aspartate + ATP -> (S)-2-[5-Amino-1-(5-phospho-D-ribosyl)imidazole-4-carboxamido]succinate + ADP + H+ + Phosphate in the cytosol. Phosphoribosylaminoimidazolesuccinocarboxamide synthase (EC 6.3.2.6), encoded by k141_99_6. Rhea 22628, 22629; KEGG R04591; MetaNetX MNXR108987.
- Alpha-D-Ribose 5-phosphate + Uracil <-> H2O + Pseudouridine 5 phosphate in the cytosol. YUMP synthetase, encoded by k141_63_32 or (k141_52_40 and k141_62_7). MetaNetX MNXR103310.

Genes: k141_52_39, k141_100_15, k141_164_5, k141_25_84, k141_194_55, k141_29_62, k141_67_38, k141_93_47, k141_148_4, k141_168_1, k141_11_27, k141_11_28, k141_19_18, k141_183_20, k141_62_121, k141_182_69, k141_36_20, k141_87_28, k141_117_32, k141_127_39, k141_67_40, k141_155_94, k141_180_27, k141_52_10, k141_18_7, k141_164_106, k141_99_6, k141_72_214, k141_63_32, k141_52_40, k141_62_7